A KEGG organism pathway
Organism: Vagococcus fluvialis (Prokaryotes > Bacteria > Bacilli > Vagococcus)
The steps and any description are KEGG's general ones. This genome's genes are matched to them by orthology.

Reactions:
- Catechol => 2-Hydroxymuconate semialdehyde. Catechol + Oxygen <=> 2-Hydroxymuconate semialdehyde (R00816, EC 1.13.11.2). Catalysed by catechol 2,3-dioxygenase: K5K99_07845, K5K99_12975.
- 2-Hydroxymuconate <=> gamma-Oxalocrotonate (R03966, EC 5.3.2.6). Catalysed by 4-oxalocrotonate tautomerase: K5K99_12270.
- Acetaldehyde => Acetyl-CoA. Acetaldehyde + CoA + NAD+ <=> Acetyl-CoA + NADH + H+ (R00228, EC 1.2.1.10). Catalysed by acetaldehyde dehydrogenase / alcohol dehydrogenase: adhE (K5K99_00690).
- 4-Methylcatechol => 2-Hydroxy-5-methyl-cis,cis-muconic semialdehyde. 4-Methylcatechol + Oxygen <=> 2-Hydroxy-5-methyl-cis,cis-muconic semialdehyde (R05295, EC 1.13.11.2). Catalysed by catechol 2,3-dioxygenase: K5K99_07845, K5K99_12975.
- 2-Hydroxy-5-methyl-cis,cis-muconate <=> 2-Oxo-5-methyl-cis-muconate (R05389, EC 5.3.2.6). Catalysed by 4-oxalocrotonate tautomerase: K5K99_12270.
- 2,3-Dihydroxytoluene => 2-Hydroxy-6-keto-2,4-heptadienoate. 2,3-Dihydroxytoluene + Oxygen <=> 2-Hydroxy-6-keto-2,4-heptadienoate (R04089, EC 1.13.11.2). Catalysed by catechol 2,3-dioxygenase: K5K99_07845, K5K99_12975.
- 3-Vinylcatechol => 2-Hydroxy-6-oxoocta-2,4,7-trienoate. 3-Vinylcatechol + Oxygen <=> 2-Hydroxy-6-oxoocta-2,4,7-trienoate (R05404, EC 1.13.11.2). Catalysed by catechol 2,3-dioxygenase: K5K99_07845, K5K99_12975.
- 1-Hydroxymethylnaphthalene => 1-Naphthaldehyde. 1-Hydroxymethylnaphthalene + NAD+ <=> 1-Naphthaldehyde + NADH + H+ (R06917, EC 1.1.1.1). Catalysed by acetaldehyde dehydrogenase / alcohol dehydrogenase: adhE.
- (2-Naphthyl)methanol => 2-Naphthaldehyde. (2-Naphthyl)methanol + NAD+ <=> 2-Naphthaldehyde + NADH + H+ (R06927, EC 1.1.1.1). Catalysed by acetaldehyde dehydrogenase / alcohol dehydrogenase: adhE.

This pathway is Degradation of aromatic compounds - Vagococcus fluvialis.
KEGG pathway vfv01220
Class: Pathway map

Microorganisms are known to be capable of degrading diverse chemical substances including man-made chemicals in the environment that are mostly aromatic compounds. This diagram illustrates combination patterns of reaction modules for biodegradation of aromatic compounds, consisting of three main types of ring dihydroxylation modules, followed by meta- or ortho-cleavage modules, together with an optional preprocessing module for converting methyl group to carboxyl group on the aromatic ring.
